Drug metabolism in Homo sapiens (part 2 of 2)
Subsystem of ecModel_batch (SysBioChalmers/EnzymeConstrained_humanModels), a genome-scale metabolic model of Homo sapiens. It holds 302 reactions and 46 genes.
The model file names no subsystems; reactions are grouped by the subsystem or pathway that their identifiers have in BiGG, VMH, KEGG or MetaCyc, so a group may be only a fragment of its pathway.

142. efflux of 3-S-hydroxy-pravastatin-tetranor into bile (3HPVSTETteb)
   ATP [cytosol] + H2O [cytosol] + 3'-S-hydroxy-pravastatin-tetranor [cytosol] => ADP [cytosol] + H+ [cytosol] + Pi [cytosol] + 3'-S-hydroxy-pravastatin-tetranor [extracellular]
   Genes: ABCC2 or ABCB11 or ABCG2

143. exit of 3-S-hydroxy-pravastatin-tetranor into hepatic vein (reversible) (3HPVSTETtev_REV)
   3'-S-hydroxy-pravastatin-tetranor [extracellular] => 3'-S-hydroxy-pravastatin-tetranor [cytosol]

144. exit of 3-S-hydroxy-pravastatin-tetranor into hepatic vein (3HPVSTETtev)
   3'-S-hydroxy-pravastatin-tetranor [cytosol] => 3'-S-hydroxy-pravastatin-tetranor [extracellular]

145. efflux of 3-keto-5,6,-dihydroxy-pravastatin into bile (56DHPVSteb)
   ATP [cytosol] + H2O [cytosol] + 3-keto-5,6,-dihydroxy-pravastatin [cytosol] => ADP [cytosol] + H+ [cytosol] + Pi [cytosol] + 3-keto-5,6,-dihydroxy-pravastatin [extracellular]
   Genes: ABCC2 or ABCB11 or ABCG2

146. exit of 3-keto-5,6,-dihydroxy-pravastatin into hepatic vein (reversible) (56DHPVStev_REV)
   3-keto-5,6,-dihydroxy-pravastatin [extracellular] => 3-keto-5,6,-dihydroxy-pravastatin [cytosol]

147. exit of 3-keto-5,6,-dihydroxy-pravastatin into hepatic vein (56DHPVStev)
   3-keto-5,6,-dihydroxy-pravastatin [cytosol] => 3-keto-5,6,-dihydroxy-pravastatin [extracellular]

148. efflux of 5,6-epoxy-3-alpha-iso-pravastatin into bile (56EPPVSteb)
   ATP [cytosol] + H2O [cytosol] + 5,6-epoxy-3-alpha-iso-pravastatin [cytosol] => ADP [cytosol] + H+ [cytosol] + Pi [cytosol] + 5,6-epoxy-3-alpha-iso-pravastatin [extracellular]
   Genes: ABCC2 or ABCB11 or ABCG2

149. exit of 5,6-epoxy-3-alpha-iso-pravastatin into hepatic vein (reversible) (56EPPVStev_REV)
   5,6-epoxy-3-alpha-iso-pravastatin [extracellular] => 5,6-epoxy-3-alpha-iso-pravastatin [cytosol]

150. exit of 5,6-epoxy-3-alpha-iso-pravastatin into hepatic vein (56EPPVStev)
   5,6-epoxy-3-alpha-iso-pravastatin [cytosol] => 5,6-epoxy-3-alpha-iso-pravastatin [extracellular]

151. efflux of 7-hydroxy-3-alpha-iso-pravastatin into bile (7HPVSteb)
   ATP [cytosol] + H2O [cytosol] + 7-hydroxy-3-alpha-iso-pravastatin [cytosol] => ADP [cytosol] + H+ [cytosol] + Pi [cytosol] + 7-hydroxy-3-alpha-iso-pravastatin [extracellular]
   Genes: ABCC2 or ABCB11 or ABCG2

152. exit of 7-hydroxy-3-alpha-iso-pravastatin into hepatic vein (reversible) (7HPVStev_REV)
   7-hydroxy-3-alpha-iso-pravastatin [extracellular] => 7-hydroxy-3-alpha-iso-pravastatin [cytosol]

153. exit of 7-hydroxy-3-alpha-iso-pravastatin into hepatic vein (7HPVStev)
   7-hydroxy-3-alpha-iso-pravastatin [cytosol] => 7-hydroxy-3-alpha-iso-pravastatin [extracellular]

154. uptake of allopurinol by the enterocytes (ALLOP2tu)
   H+ [extracellular] + allopurinol [extracellular] => H+ [cytosol] + allopurinol [cytosol]
   Genes: SLC28A3

155. uptake of allopurinol by the hepatocytes (reversible) (ALLOPtepvb_REV)
   allopurinol [cytosol] => allopurinol [extracellular]
   Genes: SLC22A7

156. uptake of allopurinol by the enterocytes (ALLOP1tu)
   Na+ [extracellular] + allopurinol [extracellular] => Na+ [cytosol] + allopurinol [cytosol]
   Genes: SLC28A2 or SLC28A1 or SLC28A3

157. oxidation of allopurinol to oxypurinol in hepatocytes (arm) (arm_ALLOPOXDhep)
   H2O + O2 + allopurinol => pmet_ALLOPOXDhep  (cytosol)
   Genes: AOX1 or XDH

158. uptake of allopurinol by the hepatocytes (ALLOPtepvb)
   allopurinol [extracellular] => allopurinol [cytosol]
   Genes: SLC22A7

159. efflux of acetaminophen-glutathione-conjugate from enterocytes into portal blood (ACMPGLUTtep)
   ATP [cytosol] + H2O [cytosol] + acetaminophen-glutathione-conjugate [cytosol] => ADP [cytosol] + H+ [cytosol] + Pi [cytosol] + acetaminophen-glutathione-conjugate [extracellular]
   Genes: ABCC3

160. uptake of acetaminophen-glutathione-conjugate by the hepatocytes (ACMPGLUTthc)
   ATP [cytosol] + H2O [cytosol] + acetaminophen-glutathione-conjugate [extracellular] => ADP [cytosol] + H+ [cytosol] + Pi [cytosol] + acetaminophen-glutathione-conjugate [cytosol]
   Genes: ABCC3

161. efflux of acetaminophen-glucuronide-conjugate from enterocytes into portal blood (ACMPGLUtep)
   ATP [cytosol] + H2O [cytosol] + Acetaminophen glucuronide [cytosol] => ADP [cytosol] + H+ [cytosol] + Pi [cytosol] + Acetaminophen glucuronide [extracellular]
   Genes: ABCC3

162. uptake of acetaminophen-glucuronide-conjugate by the hepatocytes (ACMPGLUthc)
   ATP [cytosol] + H2O [cytosol] + Acetaminophen glucuronide [extracellular] => ADP [cytosol] + H+ [cytosol] + Pi [cytosol] + Acetaminophen glucuronide [cytosol]
   Genes: ABCC3

163. uptake of acetaminophen by the hepatocytes (ACMPthc)
   ATP [cytosol] + H2O [cytosol] + acetaminophen/paracetamol [extracellular] => ADP [cytosol] + H+ [cytosol] + Pi [cytosol] + acetaminophen/paracetamol [cytosol]
   Genes: ABCC3

164. ACMPitr
   acetaminophen/paracetamol [cytosol] => acetaminophen/paracetamol [endoplasmic reticulum]

165. ACMPitr (reversible) (ACMPitr_REV)
   acetaminophen/paracetamol [endoplasmic reticulum] => acetaminophen/paracetamol [cytosol]

166. efflux of acetaminophen by P-gp from the enterocytes into lumen (No1) (ACMPtuNo1)
   ATP [cytosol] + H2O [cytosol] + acetaminophen/paracetamol [cytosol] + 9.4162e-05 prot_P08183 [extracellular] => ADP [cytosol] + H+ [cytosol] + Pi [cytosol] + acetaminophen/paracetamol [extracellular]
   Genes: ABCB1

167. sulphation of acetaminophen in hepatocytes (No1) (ACMPShcNo1)
   PAPS [cytosol] + acetaminophen/paracetamol [cytosol] + 0.00224014 prot_P50225 [extracellular] => H+ [cytosol] + PAP [cytosol] + sulphate-conjugate-acetaminophen [cytosol]
   Genes: SULT1A1

168. efflux of acetaminophen-sulphate into hepatic vein (SULPACMPtev)
   ATP [cytosol] + H2O [cytosol] + sulphate-conjugate-acetaminophen [cytosol] => ADP [cytosol] + H+ [cytosol] + Pi [cytosol] + sulphate-conjugate-acetaminophen [extracellular]
   Genes: ABCC3 or ABCC4

169. oxidation of acetaminophen to 3-OH-acetaminophen in hepatocytes (arm) (arm_3OHACMPhr)
   H+ + NADPH + O2 + acetaminophen/paracetamol => pmet_3OHACMPhr  (endoplasmic reticulum)
   Genes: CYP2E1 or CYP2A6

170. exit of cerivastatin-M1 into hepatic vein (CRVS1tev)
   cerivastatin-M1 [cytosol] => cerivastatin-M1 [extracellular]
   Genes: CYP2C8 or CYP3A4

171. exit of cerivastatin-M1 into hepatic vein (reversible) (CRVS1tev_REV)
   cerivastatin-M1 [extracellular] => cerivastatin-M1 [cytosol]

172. efflux of cerivastatin-M1 into bile (CRVSM1teb)
   ATP [cytosol] + H2O [cytosol] + cerivastatin-M1 [cytosol] => ADP [cytosol] + H+ [cytosol] + Pi [cytosol] + cerivastatin-M1 [extracellular]
   Genes: ABCG2

173. efflux of cerivastatin-M23 into bile (CRVSM23teb)
   ATP [cytosol] + H2O [cytosol] + cerivastatin-M23 [cytosol] => ADP [cytosol] + H+ [cytosol] + Pi [cytosol] + cerivastatin-M23 [extracellular]
   Genes: ABCG2

174. exit of cerivastatin-M23 into hepatic vein (reversible) (CRVSM23tev_REV)
   cerivastatin-M23 [extracellular] => cerivastatin-M23 [cytosol]

175. exit of cerivastatin-M23 into hepatic vein (CRVSM23tev)
   cerivastatin-M23 [cytosol] => cerivastatin-M23 [extracellular]

176. efflux of cerivastatin-M24 into bile (CRVSM24teb)
   ATP [cytosol] + H2O [cytosol] + cerivastatin-M24 [cytosol] => ADP [cytosol] + H+ [cytosol] + Pi [cytosol] + cerivastatin-M24 [extracellular]
   Genes: ABCG2

177. uptake of cyclosporine by the enterocytes (CSAtd)
   cyclosporine [extracellular] => cyclosporine [cytosol]

178. CSAitr
   cyclosporine [cytosol] => cyclosporine [endoplasmic reticulum]

179. CSAitr (reversible) (CSAitr_REV)
   cyclosporine [endoplasmic reticulum] => cyclosporine [cytosol]

180. uptake of cyclosporine by the enterocytes (reversible) (CSAtd_REV)
   cyclosporine [cytosol] => cyclosporine [extracellular]

181. efflux of cyclosporine by P-gp from the enterocytes into lumen (No1) (CSAtuNo1)
   ATP [cytosol] + H2O [cytosol] + cyclosporine [cytosol] + 9.4162e-05 prot_P08183 [extracellular] => ADP [cytosol] + H+ [cytosol] + Pi [cytosol] + cyclosporine [extracellular]
   Genes: ABCB1

182. oxidation of cyclosporine to AM1 in hepatocytes (arm) (arm_AM1CSAhr)
   H+ + NADPH + O2 + cyclosporine => pmet_AM1CSAhr  (endoplasmic reticulum)
   Genes: CYP3A5 or CYP3A4

183. oxidation of cyclosporine to AM9 in hepatocytes (arm) (arm_AM9CSAhr)
   H+ + NADPH + O2 + cyclosporine => pmet_AM9CSAhr  (endoplasmic reticulum)
   Genes: CYP3A5 or CYP3A4

184. uptake of gliclazide into enterocytes (GLZtd)
   Gliclazide [extracellular] => Gliclazide [cytosol]

185. GLZitr
   Gliclazide [cytosol] => Gliclazide [endoplasmic reticulum]

186. GLZitr (reversible) (GLZitr_REV)
   Gliclazide [endoplasmic reticulum] => Gliclazide [cytosol]

187. uptake of gliclazide into enterocytes (reversible) (GLZtd_REV)
   Gliclazide [cytosol] => Gliclazide [extracellular]

188. oxidation of gliclazide to 6-beta-OH-gliclazide in hepatocytes (arm) (arm_6BHGLZhr)
   H+ + NADPH + O2 + Gliclazide => pmet_6BHGLZhr  (endoplasmic reticulum)
   Genes: CYP2D6 or CYP2C9 or CYP2C8

189. oxidation of gliclazide to 7-beta-OH-gliclazide in hepatocytes (arm) (arm_7BHGLZhr)
   H+ + NADPH + O2 + Gliclazide => pmet_7BHGLZhr  (endoplasmic reticulum)
   Genes: CYP2C9 or CYP2C8

190. oxidation of gliclazide to methyl-hydroxy-gliclazide in hepatocytes (arm) (arm_MHGLZhr)
   H+ + NADPH + O2 + Gliclazide => pmet_MHGLZhr  (endoplasmic reticulum)
   Genes: CYP2C18 or CYP2C9

191. passive diffusion of ibuprofen_R (IBUP_Rtdu)
   ibuprofen-R [extracellular] => ibuprofen-R [cytosol]
   Genes: CYP2C9 or CYP2C8 or CYP3A4

192. IBUP Ritr (IBUP_Ritr)
   ibuprofen-R [cytosol] => ibuprofen-R [endoplasmic reticulum]

193. IBUP_Ritr (reversible) (IBUP_Ritr_REV)
   ibuprofen-R [endoplasmic reticulum] => ibuprofen-R [cytosol]

194. passive diffusion of ibuprofen_R (reversible) (IBUP_Rtdu_REV)
   ibuprofen-R [cytosol] => ibuprofen-R [extracellular]

195. thioesterification of ibuprofen_R in hepatocytes (No1) (IBUP_RASCL1hepNo1)
   ATP [cytosol] + CoA [cytosol] + ibuprofen-R [cytosol] + 0.00957854 prot_P33121 [extracellular] => AMP [cytosol] + PPi [cytosol] + ibuprofen-CoA-R form [cytosol]
   Genes: ACSL1

196. chiral conversion of R to S form of iburpofen in hepatocytes (No1) (IBUP_RshepNo1)
   ibuprofen-CoA-R form [cytosol] + 4.56121e-06 prot_Q9UHK6 [extracellular] => ibuprofen-CoA-S form [cytosol]
   Genes: AMACR

197. hydrolysis of ibuprofen-CoA in hepatocytes (arm) (arm_IBUP_SACOT2)
   H2O + ibuprofen-CoA-S form => pmet_IBUP_SACOT2  (cytosol)
   Genes: ACOT8 or ACOT2 or ACOT4 or ACOT11

198. chiral conversion of R to S form of iburpofen in hepatocytes (reversible) (No1) (IBUP_Rshep_REVNo1)
   ibuprofen-CoA-S form [cytosol] + 4.56121e-06 prot_Q9UHK6 [extracellular] => ibuprofen-CoA-R form [cytosol]
   Genes: AMACR

199. oxidation of R-ibuprofen to 2-hydroxy-ibuprofen in heaptocytes (arm) (arm_IBUP_RCYP2hep)
   H+ + NADPH + O2 + ibuprofen-R => pmet_IBUP_RCYP2hep  (endoplasmic reticulum)
   Genes: CYP2C9 or CYP2C8 or CYP3A4

200. oxidation of R-ibuprofen to 3-hydroxy-ibuprofen in heaptocytes (arm) (arm_IBUP_RCYP3hep)
   H+ + NADPH + O2 + ibuprofen-R => pmet_IBUP_RCYP3hep  (endoplasmic reticulum)
   Genes: CYP2C9 or CYP2C8 or CYP3A4

201. acid catalyzed rearrangement of 6-beta-hydroxy-lovastatin-acid form (ISOLVSTAChep)
   6'-beta-hydroxy-lovastatin-acid form => 3'-hydroxy-iso-delta-4',5'-hydroxy acid form of lovastatin  (cytosol)
   Genes: CYP2C9 or CYP2C8 or CYP3A4

202. release of 3-hydroxy-iso-delta-4,5-hydroxy acid form of lovastatin into bile (No1) (ISOLVSTtbcNo1)
   ATP [cytosol] + H2O [cytosol] + 3'-hydroxy-iso-delta-4',5'-hydroxy acid form of lovastatin [cytosol] + 9.4162e-05 prot_P08183 [extracellular] => ADP [cytosol] + H+ [cytosol] + Pi [cytosol] + 3'-hydroxy-iso-delta-4',5'-hydroxy acid form of lovastatin [extracellular]
   Genes: ABCB1

203. uptake of losartan via antiport into enterocytes (LSTNRATt)
   chloride [cytosol] + Losartan [extracellular] => chloride [extracellular] + Losartan [cytosol]
   Genes: UGT2B7 or UGT2B17

204. LSTNitr
   Losartan [cytosol] => Losartan [endoplasmic reticulum]

205. LSTNitr (reversible) (LSTNitr_REV)
   Losartan [endoplasmic reticulum] => Losartan [cytosol]

206. uptake of losartan via antiport into enterocytes (reversible) (LSTNRATt_REV)
   chloride [extracellular] + Losartan [cytosol] => chloride [cytosol] + Losartan [extracellular]

207. efflux of Torasemide into hepatic vein (reversible) (TMDOATtev_REV)
   chloride [cytosol] + Torasemide [extracellular] => chloride [extracellular] + Torasemide [cytosol]

208. efflux of Torasemide into hepatic vein (TMDOATtev)
   chloride [extracellular] + Torasemide [cytosol] => chloride [cytosol] + Torasemide [extracellular]

209. TMDitr
   Torasemide [cytosol] => Torasemide [endoplasmic reticulum]

210. TMDitr (reversible) (TMDitr_REV)
   Torasemide [endoplasmic reticulum] => Torasemide [cytosol]

211. tolyl methylhydroxylation of torasemide in hepatocytes (No1) (TMDM1hrNo1)
   H+ [endoplasmic reticulum] + NADPH [endoplasmic reticulum] + O2 [endoplasmic reticulum] + Torasemide [endoplasmic reticulum] + 1.17702e-05 prot_P11712 [extracellular] => H2O [endoplasmic reticulum] + NADP+ [endoplasmic reticulum] + Torasemide-M1 [endoplasmic reticulum]
   Genes: CYP2C9

212. oxidation of torasemide-M1 to M5 in hepatocytes (No1) (TMDM5hrNo1)
   O2 [endoplasmic reticulum] + Torasemide-M1 [endoplasmic reticulum] + 1.71468e-05 prot_P11712 [extracellular] => H+ [endoplasmic reticulum] + H2O [endoplasmic reticulum] + Torasemide-M5 [endoplasmic reticulum]
   Genes: CYP2C9

213. efflux of losartan by P-gp from the enterocytes into lumen (No1) (LSTNtuNo1)
   ATP [cytosol] + H2O [cytosol] + Losartan [cytosol] + 9.4162e-05 prot_P08183 [extracellular] => ADP [cytosol] + H+ [cytosol] + Pi [cytosol] + Losartan [extracellular]
   Genes: ABCB1

214. oxidation of losartan to active metabolite EXP3174 (M6) in hepatocytes (arm) (arm_LST4EXPhr)
   O2 + Losartan => pmet_LST4EXPhr  (endoplasmic reticulum)
   Genes: CYP2C9 or CYP3A4

215. oxidation of losartan to Losartan-M1 in hepatocytes (arm) (arm_LSTNM1hr)
   H+ + NADPH + O2 + Losartan => pmet_LSTNM1hr  (endoplasmic reticulum)
   Genes: CYP2C9 or CYP3A4

216. oxidation of losartan to Losartan-M2 in hepatocytes (arm) (arm_LSTNM2hr)
   H+ + NADPH + O2 + Losartan => pmet_LSTNM2hr  (endoplasmic reticulum)
   Genes: CYP2C9 or CYP3A4

217. oxidation of losartan to Losartan-M5 in hepatocytes (arm) (arm_LSTNM5hr)
   H+ + NADPH + O2 + Losartan => pmet_LSTNM5hr  (endoplasmic reticulum)
   Genes: CYP2C9 or CYP3A4

218. glucuronidation of losartan to losartan-M7/Losartan-N2-glucuronide in hepatocytes (arm) (arm_LSTNM7hr)
   UDP-glucuronate + Losartan => pmet_LSTNM7hr  (endoplasmic reticulum)
   Genes: UGT2B7 or UGT2B17

219. uptake of lovastatin by enterocytes (LVSTtu)
   lovastatin lactone form [extracellular] => lovastatin lactone form [cytosol]
   Genes: CYP3A5 or CYP2C8 or CYP3A4

220. LVSTitr
   lovastatin lactone form [cytosol] => lovastatin lactone form [endoplasmic reticulum]

221. LVSTitr (reversible) (LVSTitr_REV)
   lovastatin lactone form [endoplasmic reticulum] => lovastatin lactone form [cytosol]

222. uptake of lovastatin by enterocytes (reversible) (LVSTtu_REV)
   lovastatin lactone form [cytosol] => lovastatin lactone form [extracellular]

223. conversion of pro-durg lovastatin to active hydroxyacid form in hepatocytes (No1) (LVSTACIDhepNo1)
   H2O [cytosol] + lovastatin lactone form [cytosol] + 2.20109e-08 prot_Q15166 [extracellular] => H+ [cytosol] + lovastatin-hydroxyacid form [cytosol]
   Genes: PON3

224. LVSTACIDitr
   lovastatin-hydroxyacid form [cytosol] => lovastatin-hydroxyacid form [endoplasmic reticulum]

225. LVSTACIDitr (reversible) (LVSTACIDitr_REV)
   lovastatin-hydroxyacid form [endoplasmic reticulum] => lovastatin-hydroxyacid form [cytosol]

226. efflux of lovastatin acid by P-gp from the enterocytes into lumen (No1) (LVSTACIDtuNo1)
   ATP [cytosol] + H2O [cytosol] + lovastatin-hydroxyacid form [cytosol] + 9.4162e-05 prot_P08183 [extracellular] => ADP [cytosol] + H+ [cytosol] + Pi [cytosol] + lovastatin-hydroxyacid form [extracellular]
   Genes: ABCB1

227. hydroxylation of lovastatin-hydroxyacid form to 6-beta-hydroxy-lovastatin-acid form (arm) (arm_LVSTACOXD6Hhep)
   H+ + NADPH + O2 + lovastatin-hydroxyacid form => pmet_LVSTACOXD6Hhep  (endoplasmic reticulum)
   Genes: CYP3A5 or CYP2C8 or CYP3A4

228. hydroxylation of lovastatin-hydroxyacid form to 6-beta-hydroxy-lovastatin-acid form (arm) (arm_LVSTACOXD6MEhep)
   H+ + NADPH + O2 + lovastatin-hydroxyacid form => pmet_LVSTACOXD6MEhep  (endoplasmic reticulum)
   Genes: CYP3A5 or CYP2C8 or CYP3A4

229. efflux of lovastatin lactone by P-gp from the enterocytes into lumen (No1) (LVSTPGPtuNo1)
   ATP [cytosol] + H2O [cytosol] + lovastatin lactone form [cytosol] + 9.4162e-05 prot_P08183 [extracellular] => ADP [cytosol] + H+ [cytosol] + Pi [cytosol] + lovastatin lactone form [extracellular]
   Genes: ABCB1

230. oxidation of lovastatin to 3-hydroxy-lovastatin in hepatocytes (arm) (arm_LVSTOXD3Hhep)
   H+ + NADPH + O2 + lovastatin lactone form => pmet_LVSTOXD3Hhep  (endoplasmic reticulum)
   Genes: CYP3A5 or CYP2C8 or CYP3A4

231. oxidation of lovastatin to 6-beta-hydroxy-lovastatin in hepatocytes (arm) (arm_LVSTOXD6Hhep)
   H+ + NADPH + O2 + lovastatin lactone form => pmet_LVSTOXD6Hhep  (endoplasmic reticulum)
   Genes: CYP3A5 or CYP2C8 or CYP3A4

232. oxidation of lovastatin to 6-exomethylene-lovastatin in hepatocytes (arm) (arm_LVSTOXD6METhep)
   H+ + NADPH + O2 + lovastatin lactone form => pmet_LVSTOXD6METhep  (endoplasmic reticulum)
   Genes: CYP3A5 or CYP2C8 or CYP3A4

233. uptake of midazolam by enterocytes (MDZtd)
   Midazolam [extracellular] => Midazolam [cytosol]

234. MDZitr
   Midazolam [cytosol] => Midazolam [endoplasmic reticulum]

235. MDZitr (reversible) (MDZitr_REV)
   Midazolam [endoplasmic reticulum] => Midazolam [cytosol]

236. uptake of midazolam by enterocytes (reversible) (MDZtd_REV)
   Midazolam [cytosol] => Midazolam [extracellular]

237. efflux of midazolam by P-gp from the enterocytes into lumen (No1) (MDZtuNo1)
   ATP [cytosol] + H2O [cytosol] + Midazolam [cytosol] + 9.4162e-05 prot_P08183 [extracellular] => ADP [cytosol] + H+ [cytosol] + Pi [cytosol] + Midazolam [extracellular]
   Genes: ABCB1

238. oxidation of midazolam to 1-OH-midazolam in hepatocytes (arm) (arm_1OHMDZhr)
   H+ + NADPH + O2 + Midazolam => pmet_1OHMDZhr  (endoplasmic reticulum)
   Genes: CYP3A5 or CYP3A4

239. oxidation of midazolam to 4-OH-midazolam in hepatocytes (arm) (arm_4OHMDZhr)
   H+ + NADPH + O2 + Midazolam => pmet_4OHMDZhr  (endoplasmic reticulum)
   Genes: CYP3A5 or CYP3A4

240. efflux of acetaminophen-mercapturate-conjugate from enterocytes into portal blood (MERACMPtep)
   ATP [cytosol] + H2O [cytosol] + acetaminophen-mercapturate-conjugate/N-acetyl-cysteine-acetaminophen [cytosol] => ADP [cytosol] + H+ [cytosol] + Pi [cytosol] + acetaminophen-mercapturate-conjugate/N-acetyl-cysteine-acetaminophen [extracellular]
   Genes: ABCC3

241. uptake of acetaminophen-mercapturate-conjugate by the hepatocytes (MERACMPthc)
   ATP [cytosol] + H2O [cytosol] + acetaminophen-mercapturate-conjugate/N-acetyl-cysteine-acetaminophen [extracellular] => ADP [cytosol] + H+ [cytosol] + Pi [cytosol] + acetaminophen-mercapturate-conjugate/N-acetyl-cysteine-acetaminophen [cytosol]
   Genes: ABCC3

242. exit of acid metabolite of nifedipine into portal vein (NFDACtep)
   acid metabolite of nifedipine [cytosol] => acid metabolite of nifedipine [extracellular]
   Genes: CYP3A5 or CYP3A4

243. exit of acid metabolite of nifedipine into portal vein (reversible) (NFDACtep_REV)
   acid metabolite of nifedipine [extracellular] => acid metabolite of nifedipine [cytosol]

244. NFDACitr (reversible) (NFDACitr_REV)
   acid metabolite of nifedipine [cytosol] => acid metabolite of nifedipine [endoplasmic reticulum]

245. NFDACitr
   acid metabolite of nifedipine [endoplasmic reticulum] => acid metabolite of nifedipine [cytosol]

246. oxidation of acid metabolite of nifedipine in hepatocytes (arm) (arm_NFDACOXDhc)
   H+ + NADPH + O2 + acid metabolite of nifedipine => pmet_NFDACOXDhc  (endoplasmic reticulum)
   Genes: CYP3A5 or CYP3A4

247. uptake of oxypurinol by hepatocytes (OXYPthc)
   oxypurinol [extracellular] => oxypurinol [cytosol]
   Genes: SLC22A7

248. uptake of oxypurinol by hepatocytes (reversible) (OXYPthc_REV)
   oxypurinol [cytosol] => oxypurinol [extracellular]
   Genes: SLC22A7

249. efflux of pravastatin glucuronide into bile (PVSGLUCteb)
   ATP [cytosol] + H2O [cytosol] + pravastatin glucuronide [cytosol] => ADP [cytosol] + H+ [cytosol] + Pi [cytosol] + pravastatin glucuronide [extracellular]
   Genes: ABCC2 or ABCB11 or ABCG2

250. exit of pravastatin glucuronide into hepatic vein (reversible) (PVSGLUCtev_REV)
   pravastatin glucuronide [extracellular] => pravastatin glucuronide [cytosol]

251. exit of pravastatin glucuronide into hepatic vein (PVSGLUCtev)
   pravastatin glucuronide [cytosol] => pravastatin glucuronide [extracellular]

252. uptake of tacrolimus by enterocytes (TACRDtsc)
   Tacrolimus [extracellular] => Tacrolimus [cytosol]

253. TACRitr
   Tacrolimus [cytosol] => Tacrolimus [endoplasmic reticulum]

254. TACRitr (reversible) (TACRitr_REV)
   Tacrolimus [endoplasmic reticulum] => Tacrolimus [cytosol]

255. uptake of tacrolimus by enterocytes (reversible) (TACRDtsc_REV)
   Tacrolimus [cytosol] => Tacrolimus [extracellular]

256. efflux of tacrolimus into intestinal lumen by P-gp (No1) (TACRtuNo1)
   ATP [cytosol] + H2O [cytosol] + Tacrolimus [cytosol] + 9.4162e-05 prot_P08183 [extracellular] => ADP [cytosol] + H+ [cytosol] + Pi [cytosol] + Tacrolimus [extracellular]
   Genes: ABCB1

257. oxidation of tacrolimus in hepatocytes (arm) (arm_12HTACRhr)
   H+ + NADPH + O2 + Tacrolimus => pmet_12HTACRhr  (endoplasmic reticulum)
   Genes: CYP3A5 or CYP3A4

258. efflux of triol metabolite of pravastatin into bile (TRIPVSteb)
   ATP [cytosol] + H2O [cytosol] + triol metabolite of pravastatin [cytosol] => ADP [cytosol] + H+ [cytosol] + Pi [cytosol] + triol metabolite of pravastatin [extracellular]
   Genes: ABCC2 or ABCB11 or ABCG2

259. exit of triol metabolite of pravastatin into hepatic vein (reversible) (TRIPVStev_REV)
   triol metabolite of pravastatin [extracellular] => triol metabolite of pravastatin [cytosol]

260. exit of triol metabolite of pravastatin into hepatic vein (TRIPVStev)
   triol metabolite of pravastatin [cytosol] => triol metabolite of pravastatin [extracellular]

261. 3HIBUP Ritr (3HIBUP_Ritr)
   3-hydroxy R-ibuprofen [endoplasmic reticulum] => 3-hydroxy R-ibuprofen [cytosol]

262. 3HIBUP_Ritr (reversible) (3HIBUP_Ritr_REV)
   3-hydroxy R-ibuprofen [cytosol] => 3-hydroxy R-ibuprofen [endoplasmic reticulum]

263. oxidation of R-3-hydroxy ibuprofen to R-carboxy ibuprofen (No1) (IBUP_RCYPCARhepNo1)
   O2 [cytosol] + 3-hydroxy R-ibuprofen [cytosol] + 1.71468e-05 prot_P11712 [extracellular] => H+ [cytosol] + H2O [cytosol] + R-carboxy ibuprofen [cytosol]
   Genes: CYP2C9

264. 3HLVSTitr
   3''-hydroxy-lovastatin lactone form [endoplasmic reticulum] => 3''-hydroxy-lovastatin lactone form [cytosol]

265. 3HLVSTitr (reversible) (3HLVSTitr_REV)
   3''-hydroxy-lovastatin lactone form [cytosol] => 3''-hydroxy-lovastatin lactone form [endoplasmic reticulum]

266. conversion of 3-hydroxy-lovastatin lactone to acid form (No1) (3HLVSTAChepNo1)
   H2O [cytosol] + 3''-hydroxy-lovastatin lactone form [cytosol] + 2.20109e-08 prot_Q15166 [extracellular] => H+ [cytosol] + 3''-hydroxy-lovastatin acid form [cytosol]
   Genes: PON3

267. 3HSMVitr
   3'-hydroxy-simvastatin-lactone form [endoplasmic reticulum] => 3'-hydroxy-simvastatin-lactone form [cytosol]

268. 3HSMVitr (reversible) (3HSMVitr_REV)
   3'-hydroxy-simvastatin-lactone form [cytosol] => 3'-hydroxy-simvastatin-lactone form [endoplasmic reticulum]

269. conversion of 3-hydroxy simvastatin lactone to acid form (No1) (3HSMVACIDhepNo1)
   H2O [cytosol] + 3'-hydroxy-simvastatin-lactone form [cytosol] + 2.20109e-08 prot_Q15166 [extracellular] => H+ [cytosol] + 3'-hydroxy-simvastatin-acid form [cytosol]
   Genes: PON3

270. 6CSMVitr
   6'-beta-carboxy-simvastatin-lactone form [cytosol] => 6'-beta-carboxy-simvastatin-lactone form [endoplasmic reticulum]

271. 6CSMVitr (reversible) (6CSMVitr_REV)
   6'-beta-carboxy-simvastatin-lactone form [endoplasmic reticulum] => 6'-beta-carboxy-simvastatin-lactone form [cytosol]

272. conversion of 6-beta-carboxy simvastatin lactone to acid form (No1) (6CSMVACIDhepNo1)
   H2O [cytosol] + 6'-beta-carboxy-simvastatin-lactone form [cytosol] + 2.20109e-08 prot_Q15166 [extracellular] => H+ [cytosol] + 6'-beta-carboxy-simvastatin-acid form [cytosol]
   Genes: PON3

273. 6HLVSTitr
   6'-beta-hydroxy-lovastatin lactone form [endoplasmic reticulum] => 6'-beta-hydroxy-lovastatin lactone form [cytosol]

274. 6HLVSTitr (reversible) (6HLVSTitr_REV)
   6'-beta-hydroxy-lovastatin lactone form [cytosol] => 6'-beta-hydroxy-lovastatin lactone form [endoplasmic reticulum]

275. conversion of lactone form of 6-beta-hydroxy-lovastatin to acid form (No1) (6HLVSTAChepNo1)
   H2O [cytosol] + 6'-beta-hydroxy-lovastatin lactone form [cytosol] + 2.20109e-08 prot_Q15166 [extracellular] => H+ [cytosol] + 6'-beta-hydroxy-lovastatin-acid form [cytosol]
   Genes: PON3

276. 6HMSMVitr
   6'-beta-hydroxy-methyl-simvastatin-lactone form [cytosol] => 6'-beta-hydroxy-methyl-simvastatin-lactone form [endoplasmic reticulum]

277. 6HMSMVitr (reversible) (6HMSMVitr_REV)
   6'-beta-hydroxy-methyl-simvastatin-lactone form [endoplasmic reticulum] => 6'-beta-hydroxy-methyl-simvastatin-lactone form [cytosol]

278. conversion of 6-beta-hydroxy-methyl simvastatin lactone to acid form (No1) (6HMSMVACIDhepNo1)
   H2O [cytosol] + 6'-beta-hydroxy-methyl-simvastatin-lactone form [cytosol] + 2.20109e-08 prot_Q15166 [extracellular] => H+ [cytosol] + 6'-beta-hydroxy-methyl-simvastatin-acid form [cytosol]
   Genes: PON3

279. 6HSMVitr
   6'-beta-hydroxy simvastatin lactone [endoplasmic reticulum] => 6'-beta-hydroxy simvastatin lactone [cytosol]

280. 6HSMVitr (reversible) (6HSMVitr_REV)
   6'-beta-hydroxy simvastatin lactone [cytosol] => 6'-beta-hydroxy simvastatin lactone [endoplasmic reticulum]

281. acid catalyzed rearrangement of 6-beta-hydroxy-simvastatin to 3-hydroxy simvastatin (arm) (arm_3HSMVhep)
   6'-beta-hydroxy simvastatin lactone => pmet_3HSMVhep  (endoplasmic reticulum)
   Genes: CYP2D6 or CYP3A5 or CYP2C8 or CYP3A4

282. conversion of 6-beta-hydroxy simvastatin lactone to acid form (No1) (6HSMVACIDhepNo1)
   H2O [cytosol] + 6'-beta-hydroxy simvastatin lactone [cytosol] + 2.20109e-08 prot_Q15166 [extracellular] => H+ [cytosol] + 6'-beta-hydroxy simvastatin acid [cytosol]
   Genes: PON3

283. 6MELVSTitr
   6'-exomethylene-lovastatin lactone form [endoplasmic reticulum] => 6'-exomethylene-lovastatin lactone form [cytosol]

284. 6MELVSTitr (reversible) (6MELVSTitr_REV)
   6'-exomethylene-lovastatin lactone form [cytosol] => 6'-exomethylene-lovastatin lactone form [endoplasmic reticulum]

285. conversion of lactone form of 6-exomethylene-lovastatin to acid form (No1) (6MELACAChepNo1)
   H2O [cytosol] + 6'-exomethylene-lovastatin lactone form [cytosol] + 2.20109e-08 prot_Q15166 [extracellular] => H+ [cytosol] + 6'-exomethylene-lovastatin-acid form [cytosol]
   Genes: PON3

286. release of 6-exomethylene-lovastatin-acid form into bile (No1) (6MELVACtbcNo1)
   ATP [cytosol] + H2O [cytosol] + 6'-exomethylene-lovastatin-acid form [cytosol] + 9.4162e-05 prot_P08183 [extracellular] => ADP [cytosol] + H+ [cytosol] + Pi [cytosol] + 6'-exomethylene-lovastatin-acid form [extracellular]
   Genes: ABCB1

287. CARIBUP Sitr (CARIBUP_Sitr)
   S-carboxy ibuprofen [cytosol] => S-carboxy ibuprofen [endoplasmic reticulum]

288. CARIBUP_Sitr (reversible) (CARIBUP_Sitr_REV)
   S-carboxy ibuprofen [endoplasmic reticulum] => S-carboxy ibuprofen [cytosol]

289. glucuronidation of S-carboxy ibuprofen (No1) (CARIBUP_SGLUhepNo1)
   UDP-glucuronate [endoplasmic reticulum] + S-carboxy ibuprofen [endoplasmic reticulum] + 1.93992e-07 prot_P16662 [extracellular] => UDP [endoplasmic reticulum] + S-carboxy ibuprofen glucuronide [endoplasmic reticulum]
   Genes: UGT2B7

290. CRVSM24itr
   cerivastatin-M24 [endoplasmic reticulum] => cerivastatin-M24 [cytosol]

291. CRVSM24itr (reversible) (CRVSM24itr_REV)
   cerivastatin-M24 [cytosol] => cerivastatin-M24 [endoplasmic reticulum]

292. IBUP Sitr (IBUP_Sitr)
   ibuprofen-S [cytosol] => ibuprofen-S [endoplasmic reticulum]

293. IBUP_Sitr (reversible) (IBUP_Sitr_REV)
   ibuprofen-S [endoplasmic reticulum] => ibuprofen-S [cytosol]

294. glucuronidation of ibuprofen in hepatocytes (No1) (IBUPGT_HEPNo1)
   UDP-glucuronate [endoplasmic reticulum] + ibuprofen-S [endoplasmic reticulum] + 1.93992e-07 prot_P16662 [extracellular] => UDP [endoplasmic reticulum] + ibuprofen acyl glucuronide [endoplasmic reticulum]
   Genes: UGT2B7

295. oxidation of S-ibuprofen to 1-hydroxy ibuprofen (No1) (IBUP_SCYP1hepNo1)
   H+ [endoplasmic reticulum] + NADPH [endoplasmic reticulum] + O2 [endoplasmic reticulum] + ibuprofen-S [endoplasmic reticulum] + 1.17702e-05 prot_P11712 [extracellular] => H2O [endoplasmic reticulum] + NADP+ [endoplasmic reticulum] + 1-hydroxy S-ibuprofen [endoplasmic reticulum]
   Genes: CYP2C9

296. glucuronidation of 1-hydroxy ibuprofen (No1) (1HIBUP_SGLUhepNo1)
   UDP-glucuronate [endoplasmic reticulum] + 1-hydroxy S-ibuprofen [endoplasmic reticulum] + 1.93992e-07 prot_P16662 [extracellular] => UDP [endoplasmic reticulum] + 1-hydroxy S-ibuprofen-glucuronide [endoplasmic reticulum]
   Genes: UGT2B7

297. oxidation of S-ibuprofen to 2-hydroxy-ibuprofen in heaptocytes (arm) (arm_IBUP_SCYP2hep)
   H+ + NADPH + O2 + ibuprofen-S => pmet_IBUP_SCYP2hep  (endoplasmic reticulum)
   Genes: CYP2C9 or CYP2C8 or CYP3A4

298. oxidation of S-ibuprofen to 3-hydroxy-ibuprofen in heaptocytes (arm) (arm_IBUP_SCYP3hep)
   H+ + NADPH + O2 + ibuprofen-S => pmet_IBUP_SCYP3hep  (endoplasmic reticulum)
   Genes: CYP2C9 or CYP2C8 or CYP3A4

299. 3HIBUP Sitr (3HIBUP_Sitr)
   3-hydroxy S-ibuprofen [endoplasmic reticulum] => 3-hydroxy S-ibuprofen [cytosol]

300. 3HIBUP_Sitr (reversible) (3HIBUP_Sitr_REV)
   3-hydroxy S-ibuprofen [cytosol] => 3-hydroxy S-ibuprofen [endoplasmic reticulum]

301. glucuronidation of S-3-hydroxy ibuprofen (No1) (3HIBUP_SGLUhepNo1)
   UDP-glucuronate [endoplasmic reticulum] + 3-hydroxy S-ibuprofen [endoplasmic reticulum] + 1.93992e-07 prot_P16662 [extracellular] => UDP [endoplasmic reticulum] + 3-hydroxy S-ibuprofen-glucuronide [endoplasmic reticulum]
   Genes: UGT2B7

302. oxidation of S-3-hydroxy ibuprofen to S-carboxy ibuprofen (No1) (IBUP_SCYPCARhepNo1)
   O2 [cytosol] + 3-hydroxy S-ibuprofen [cytosol] + 1.71468e-05 prot_P11712 [extracellular] => H+ [cytosol] + H2O [cytosol] + S-carboxy ibuprofen [cytosol]
   Genes: CYP2C9